Path2Models BMID000000141201: Pentose phosphate pathway
Organism: Oscillibacter valericigenes (strain DSM 18026 / NBRC 101213 / Sjm18-20)
25 reactions and 34 genes.
The model assigns no subsystems; reactions are grouped by the KEGG pathway of their KEGG reaction, so a group may be only a fragment of its pathway. Arrows are two-way because the pipeline did not curate directions.

1. D-fructose-1,6-bisphosphate D-glyceraldehyde-3-phosphate-lyase (glycerone-phosphate-forming) (MNXR2184_i), EC 4.1.2.13
   D-fructofuranose 1,6-bisphosphate(4-) <-> D-glyceraldehyde 3-phosphate + glycerone phosphate  (intracellular)
   Genes: OBV_22970 or MetaCyc_GJWX_3394_MONOMER or MetaCyc_GJWX_3965_MONOMER or MetaCyc_GJWX_4191_MONOMER or MetaCyc_GJWX_4583_MONOMER or MetaCyc_GJWX_2335_MONOMER

2. 2-dehydro-3-deoxy-D-gluconate-6-phosphate D-glyceraldehyde-3-phosphate-lyase (MNXR1488_i), EC 4.1.2.-, 4.1.2.14
   pyruvate + D-glyceraldehyde 3-phosphate <-> 2-dehydro-3-deoxy-6-phosphonato-D-gluconate(3-)  (intracellular)
   Genes: OBV_11490 or MetaCyc_GJWX_1168_MONOMER

3. ATP:2-dehydro-3-deoxy-D-gluconate 6-phosphotransferase (MNXR1485_i), EC 2.7.1.45
   H(+) + 2-dehydro-3-deoxy-6-phosphonato-D-gluconate(3-) + ADP <-> ATP + 2-dehydro-3-deoxy-D-gluconate  (intracellular)
   Genes: OBV_11500 or MetaCyc_GJWX_1169_MONOMER

4. 6-Phospho-D-gluconate hydro-lyase(2-dehydro-3-deoxy-6-phospho-D-gluconate-forming) (MNXR1874_i), EC 4.2.1.12
   H2O + 2-dehydro-3-deoxy-6-phosphonato-D-gluconate(3-) <-> 6-phosphonatooxy-D-gluconate  (intracellular)
   Genes: MetaCyc_GJWX_386_MONOMER

5. ATP:D-Gluconate 6-phosphotransferase (MNXR2794_i), EC 2.7.1.12
   H(+) + 6-phosphonatooxy-D-gluconate + ADP <-> ATP + D-gluconate  (intracellular)
   Genes: MetaCyc_GJWX_1124_MONOMER

6. D-Glucono-1,5-lactone lactonohydrolase (MNXR5689_i), EC 3.1.1.17
   H2O + D-glucono-1,5-lactone <-> H(+) + D-gluconate  (intracellular)

7. 6-Phospho-D-glucono-1,5-lactone lactonohydrolase (MNXR4190_i), EC 3.1.1.31
   H2O + 6-O-phosphono-D-glucono-1,5-lactone <-> H(+) + 6-phosphonatooxy-D-gluconate  (intracellular)

8. 6-phospho-D-gluconate:NADP+ 2-oxidoreductase (decarboxylating) (MNXR2793_i), EC 1.1.1.-, 1.1.1.44
   CO(2) + D-ribulose 5-phosphate(2-) + NADPH <-> 6-phosphonatooxy-D-gluconate + NADP(+)  (intracellular)

9. D-glucose-6-phosphate:NADP+ 1-oxidoreductase (MNXR2456_i), EC 1.1.1.49
   H(+) + 6-O-phosphono-D-glucono-1,5-lactone + NADPH <-> NADP(+) + beta-D-glucose 6-phosphate(2-)  (intracellular)

10. alpha-D-Glucose 6-phosphate ketol-isomerase (MNXR6501_i), EC 5.1.3.15, 5.3.1.9
   alpha-D-glucose 6-phosphate(2-) <-> beta-D-glucose 6-phosphate(2-)  (intracellular)
   Genes: OBV_02810

11. 2-deoxy-D-ribose-5-phosphate acetaldehyde-lyase (D-glyceraldehyde-3-phosphate-forming) (MNXR1794_i), EC 4.1.2.4
   D-glyceraldehyde 3-phosphate + acetaldehyde <-> 2-deoxy-D-ribofuranose 5-phosphate(2-)  (intracellular)
   Genes: OBV_35910 or MetaCyc_GJWX_3645_MONOMER

12. R02750 (MNXR34453_i), EC 2.7.1.15
   H(+) + 2-deoxy-D-ribofuranose 5-phosphate(2-) + ADP <-> ATP + Deoxyribose  (intracellular)
   Genes: OBV_02180 or OBV_11610

13. 2-deoxy-D-ribose 1-phosphate 1,5-phosphomutase (MNXR4396_i), EC 5.4.2.7
   2-deoxy-alpha-D-ribose 1-phosphate(2-) <-> 2-deoxy-D-ribofuranose 5-phosphate(2-)  (intracellular)
   Genes: MetaCyc_GJWX_1873_MONOMER

14. Sedoheptulose-7-phosphate:D-glyceraldehyde-3-phosphate glycolaldehyde transferase (MNXR56324_i), EC 2.2.1.1
   sedoheptulose 7-phosphate(2-) + D-glyceraldehyde 3-phosphate <-> D-xylulose 5-phosphate(2-) + D-ribose 5-phosphate  (intracellular)
   Genes: OBV_37250 or OBV_37260 or MetaCyc_GJWX_3781_MONOMER or MetaCyc_GJWX_3782_MONOMER

15. ATP:D-ribose-5-phosphate diphosphotransferase (MNXR55861_i), EC 2.7.6.1
   H(+) + AMP + 5-phosphoribosyl diphosphate <-> ATP + D-ribose 5-phosphate  (intracellular)
   Genes: OBV_02960 or MetaCyc_GJWX_301_MONOMER

16. ATP:D-ribose 5-phosphotransferase (MNXR57089_i), EC 2.7.1.15
   H(+) + ADP + D-ribose 5-phosphate <-> ATP + beta-D-ribose  (intracellular)
   Genes: OBV_02180 or OBV_11610

17. D-ribose-5-phosphate aldose-ketose-isomerase (MNXR55894_i), EC 5.3.1.20, 5.3.1.6
   D-ribulose 5-phosphate(2-) <-> D-ribose 5-phosphate  (intracellular)
   Genes: OBV_00750 or MetaCyc_GJWX_76_MONOMER

18. D-Ribulose-5-phosphate 3-epimerase (MNXR4653_i), EC 5.1.3.1
   D-xylulose 5-phosphate(2-) <-> D-ribulose 5-phosphate(2-)  (intracellular)
   Genes: OBV_06340 or MetaCyc_GJWX_651_MONOMER

19. D-Fructose 6-phosphate:D-glyceraldehyde-3-phosphate glycolaldehyde transferase (MNXR35646_i), EC 2.2.1.1
   D-xylulose 5-phosphate(2-) + D-erythrose 4-phosphate(2-) <-> D-glyceraldehyde 3-phosphate + beta-D-fructofuranose 6-phosphate(2-)  (intracellular)
   Genes: OBV_37250 or OBV_37260 or MetaCyc_GJWX_3781_MONOMER or MetaCyc_GJWX_3782_MONOMER

20. D-Xylulose 5-phosphate D-glyceraldehyde-3-phosphate-lyase (adding phosphate; acetyl-phosphate-forming) (MNXR5894_i), EC 4.1.2.22, 4.1.2.9
   H2O + acetyl phosphate(2-) + D-glyceraldehyde 3-phosphate <-> D-xylulose 5-phosphate(2-) + phosphate  (intracellular)
   Genes: OBV_12820 or MetaCyc_GJWX_1301_MONOMER

21. sedoheptulose-7-phosphate:D-glyceraldehyde-3-phosphate glyceronetransferase (MNXR35645_i), EC 2.2.1.2
   D-erythrose 4-phosphate(2-) + beta-D-fructofuranose 6-phosphate(2-) <-> sedoheptulose 7-phosphate(2-) + D-glyceraldehyde 3-phosphate  (intracellular)

22. ATP:D-fructose-6-phosphate 1-phosphotransferase (MNXR39694_i), EC 2.7.1.11
   H(+) + D-fructofuranose 1,6-bisphosphate(4-) + ADP <-> ATP + beta-D-fructofuranose 6-phosphate(2-)  (intracellular)
   Genes: OBV_22980 or MetaCyc_GJWX_2336_MONOMER

23. alpha-D-Glucose 6-phosphate ketol-isomerase (MNXR35757_i), EC 5.3.1.9
   beta-D-fructofuranose 6-phosphate(2-) <-> alpha-D-glucose 6-phosphate(2-)  (intracellular)
   Genes: OBV_02810 or MetaCyc_GJWX_285_MONOMER

24. D-Fructose-1,6-bisphosphate 1-phosphohydrolase (MNXR39683_i), EC 3.1.3.11
   H2O + D-fructofuranose 1,6-bisphosphate(4-) <-> beta-D-fructofuranose 6-phosphate(2-) + phosphate  (intracellular)
   Genes: OBV_22980 or MetaCyc_GJWX_4605_MONOMER

25. ADP:D-fructose-6-phosphate 1-phosphotransferase (MNXR39702_i), EC 2.7.1.146
   H(+) + AMP + D-fructofuranose 1,6-bisphosphate(4-) <-> ADP + beta-D-fructofuranose 6-phosphate(2-)  (intracellular)
   Genes: OBV_22980